D-Glutamine and D-glutamate metabolism in Synechocystis sp. PCC 6803
Subsystem of Synechocystis sp. PCC 6803_GCF_001318385.1.seed (wupeng1998/PEAR), a genome-scale metabolic model of Synechocystis sp. PCC 6803. It holds 3 reactions and 3 genes.
The model file names no subsystems; reactions are grouped by the subsystem or pathway that their identifiers have in BiGG, VMH, KEGG or MetaCyc, so a group may be only a fragment of its pathway.

1. UDP-N-acetylmuramate:L-alanine ligase (ADP-forming), EC 6.3.2.8
   ATP + L-Alanine + UDP-MurNAc → ADP + Phosphate + H+ + UDP-N-acetylmuramoyl-L-alanine  (cytosol)
   Genes: WP_010874116.1

2. UDP-N-acetylmuramoyl-L-alanine:D-glutamate ligase(ADP-forming), EC 6.3.2.9
   ATP + D-Glutamate + UDP-N-acetylmuramoyl-L-alanine → ADP + Phosphate + H+ + UDP-N-acetylmuramoyl-L-alanyl-D-glutamate  (cytosol)
   Genes: WP_010872343.1

3. glutamate racemase, EC 5.1.1.3
   L-Glutamate ⇌ D-Glutamate  (cytosol)
   Genes: WP_010872415.1

Genes: WP_010874116.1, WP_010872343.1, WP_010872415.1